One subsystem of Model Exported from COBRA Toolbox (duartetorreserick/Genome-scale_metabolic_reconstruction), a genome-scale metabolic model of an organism or community that the file does not name: 3 reactions and 7 genes.
The model file names no subsystems; reactions are grouped by the subsystem or pathway that their identifiers have in BiGG, VMH, KEGG or MetaCyc, so a group may be only a fragment of its pathway.

reaction | equation | compartment | EC | gene rule | PMID
6-PHOSPHOFRUCTO-2-KINASE-RXN | ATP + beta-D-fructofuranose 6-phosphate → H+ + ADP + beta-D-fructose 2,6-bisphosphate | cytosol | 2.7.1.105 | G_PHVUL.008G259400 [PHVUL.008G259400] or G_PHVUL.006G069900 [PHVUL.006G069900] | -
2.7.7.13-RXN | H+ + GTP + alpha-D-mannose 1-phosphate → GDP-alpha-D-mannose + diphosphate | cytosol | 2.7.7.13 | G_PHVUL.009G182400 [PHVUL.009G182400] or G_PHVUL.008G230600 [PHVUL.008G230600] or G_PHVUL.004G022400 [PHVUL.004G022400] or G_PHVUL.001G236801 [PHVUL.001G236801] | -
1.1.1.271-RXN | NADP+ + GDP-beta-L-fucose ⇌ H+ + NADPH + GDP-4-dehydro-alpha-D-rhamnose | cytosol | 1.1.1.271 | G_PHVUL.008G090200 [PHVUL.008G090200] | -

Subsystem: Fructose and mannose metabolism